One subsystem of Path2Models BMID000000142206, a genome-scale metabolic model of Bacillus thuringiensis HD-789: 3 reactions and 5 genes.
The model assigns no subsystems; reactions are grouped by the KEGG pathway of their KEGG reaction, so a group may be only a fragment of its pathway. Arrows are two-way because the pipeline did not curate directions.

1. 4-(2-Aminoethyl)-1,2-benzenediol:oxygen oxidoreductase(deaminating)(flavin-containing), EC 1.4.3.21, 1.4.3.4, 1.4.3.6, 1.4.9.2
   H2O + dopamine + dioxygen ⇌ 3,4-dihydroxyphenylacetaldehyde + NH4(+) + hydrogen peroxide  (intracellular)
   Genes: BTF1_07005 or BTF1_07470
   KEGG R04300

2. L-Tyrosine:oxygen oxidoreductase (deaminating), EC 1.4.3.2
   H(+) + H2O + dioxygen + L-tyrosine zwitterion ⇌ H(+) + NH4(+) + 3-(4-hydroxyphenyl)pyruvate + hydrogen peroxide  (intracellular)
   Genes: BTF1_05295 or BTF1_05430 or BTF1_12250
   KEGG R00729

3. L-tyrosine:2-oxoglutarate aminotransferase, EC 2.6.1.1, 2.6.1.5, 2.6.1.57, 2.6.1.9
   2-oxoglutarate + L-tyrosine zwitterion ⇌ 3-(4-hydroxyphenyl)pyruvate + L-glutamate  (intracellular)
   Genes: BTF1_05430 or BTF1_05295 or BTF1_12250
   KEGG R00734

Genes: BTF1_07005, BTF1_07470, BTF1_05430, BTF1_05295, BTF1_12250

Subsystem: Isoquinoline alkaloid biosynthesis